EMBL GEMs Acidaminococcus intestini RyC MR95: Transport, Outer Membrane Porin
Organism: Acidaminococcus intestini RyC MR95
65 reactions and 1 gene.
The model file names no subsystems; reactions are grouped by the subsystem or pathway that their identifiers have in BiGG, VMH, KEGG or MetaCyc, so a group may be only a fragment of its pathway.

1. 4-aminobutyrate transport via diffusion (extracellular to periplasm) (ABUTtex)
   4-Aminobutanoate [extracellular space] ⇌ 4-Aminobutanoate [periplasm]

2. N-Acetyl-D-glucosamine transport via diffusion (extracellular to periplasm) (ACGAtex)
   N-Acetyl-D-glucosamine [extracellular space] ⇌ N-Acetyl-D-glucosamine [periplasm]

3. N-acetylmuramate transport via diffusion (extracellular to periplasm) (ACMUMtex)
   N-Acetylmuramate [extracellular space] → N-Acetylmuramate [periplasm]

4. Acetate transport via diffusion (extracellular to periplasm) (ACtex)
   Acetate [extracellular space] ⇌ Acetate [periplasm]
   Genes: NQ562_RS00630

5. Adenine transport via diffusion (extracellular to periplasm) (ADEtex)
   Adenine [extracellular space] ⇌ Adenine [periplasm]

6. Agmatine transport via diffusion (extracellular to periplasm) (AGMtex)
   Agmatine [extracellular space] ⇌ Agmatine [periplasm]

7. D-alanyl-D-alanine (DalaDala) transport via diffusion (extracellular to periplasm) (ALAALAtex)
   D-Alanyl-D-alanine [extracellular space] ⇌ D-Alanyl-D-alanine [periplasm]

8. L-alanine transport via diffusion (extracellular to periplasm) (ALAtex)
   L-Alanine [extracellular space] ⇌ L-Alanine [periplasm]

9. GlcNAc-anhMurNAc transport via diffusion (extracellular to periplasm) (ANHGMtex)
   N-Acetyl-D-glucosamine(anhydrous)N-Acetylmuramic acid [extracellular space] ⇌ N-Acetyl-D-glucosamine(anhydrous)N-Acetylmuramic acid [periplasm]

10. L-arginine transport via diffusion (extracellular to periplasm) (ARGtex)
   L-Arginine [extracellular space] ⇌ L-Arginine [periplasm]

11. Arsenite transport via diffusion (extracellular to periplasm) (ASO3tex)
   Arsenite [extracellular space] ⇌ Arsenite [periplasm]

12. L-aspartate transport via diffusion (extracellular to periplasm) (ASPtex)
   L-Aspartate [extracellular space] ⇌ L-Aspartate [periplasm]

13. Butyrate transport via diffusion (extracellular to periplasm) (BUTtex)
   Butyrate (n-C4:0) [extracellular space] ⇌ Butyrate (n-C4:0) [periplasm]
   Genes: NQ562_RS00630

14. Calcium (Ca+2) transport via diffusion (extracellular to periplasm) (CA2tex), EC 3.6.3.8
   Calcium [extracellular space] ⇌ Calcium [periplasm]
   Genes: NQ562_RS00630

15. Cadmium (Cd+2) transport via diffusion (extracellular to periplasm) (CD2tex)
   Cadmium [extracellular space] ⇌ Cadmium [periplasm]
   Genes: NQ562_RS00630

16. Choline transport via diffusion (extracellular to periplasm) (CHLtex)
   Choline [extracellular space] ⇌ Choline [periplasm]

17. Chloride (Cl-1) transport via diffusion (extracellular to periplasm) (CLtex)
   Chloride [extracellular space] ⇌ Chloride [periplasm]
   Genes: NQ562_RS00630

18. CO2 transport via diffusion (extracellular to periplasm) (CO2tex)
   CO2 [extracellular space] ⇌ CO2 [periplasm]
   Genes: NQ562_RS00630

19. Cobalt (Co+2) transport via diffusion (extracellular to periplasm) (COBALT2tex)
   Co2+ [extracellular space] ⇌ Co2+ [periplasm]
   Genes: NQ562_RS00630

20. Copper (Cu+2) transport via diffusion (extracellular to periplasm) (CU2tex)
   Cu2+ [extracellular space] ⇌ Cu2+ [periplasm]
   Genes: NQ562_RS00630

21. L-cysteine transport via diffusion (extracellular to periplasm) (CYStex)
   L-Cysteine [extracellular space] ⇌ L-Cysteine [periplasm]

22. Ethanol transport via diffusion (extracellular to periplasm) (ETOHtex)
   Ethanol [extracellular space] ⇌ Ethanol [periplasm]
   Genes: NQ562_RS00630

23. Iron (II) transport via diffusion (extracellular to periplasm) (FE2tex)
   Fe2+ [extracellular space] ⇌ Fe2+ [periplasm]
   Genes: NQ562_RS00630

24. Iron (III) transport via diffusion (extracellular to periplasm) (FE3tex)
   Fe3+ [extracellular space] ⇌ Fe3+ [periplasm]
   Genes: NQ562_RS00630

25. Formate transport via diffusion (extracellular to periplasm) (FORtex)
   Formate [extracellular space] ⇌ Formate [periplasm]
   Genes: NQ562_RS00630

26. Fumarate transport via diffusion (extracellular to periplasm) (FUMtex)
   Fumarate [extracellular space] ⇌ Fumarate [periplasm]

27. Glycero-3-phosphoethanolamine transport via diffusion (extracellular to periplasm) (G3PEtex)
   Sn-Glycero-3-phosphoethanolamine [extracellular space] ⇌ Sn-Glycero-3-phosphoethanolamine [periplasm]

28. D-gluconate transport via diffusion (extracellular to periplasm) (GLCNtex)
   D-Gluconate [extracellular space] ⇌ D-Gluconate [periplasm]

29. Glucose transport via diffusion (extracellular to periplasm) (GLCtex)
   D-Glucose [extracellular space] ⇌ D-Glucose [periplasm]

30. D-glucuronat transport via diffusion (extracellular to periplasm) (GLCURtex)
   D-Glucuronate [extracellular space] ⇌ D-Glucuronate [periplasm]
   Genes: NQ562_RS00630

31. Glycerol transport via diffusion (extracellular to periplasm) (GLYCtex)
   Glycerol [extracellular space] ⇌ Glycerol [periplasm]
   Genes: NQ562_RS00630

32. Glycine transport via diffusion (extracellular to periplasm) (GLYtex)
   Glycine [extracellular space] ⇌ Glycine [periplasm]

33. H2O transport via diffusion (extracellular to periplasm) (H2Otex)
   H2O [extracellular space] ⇌ H2O [periplasm]
   Genes: NQ562_RS00630 (can also be spontaneous)

34. Hydrogen transport via diffusion (extracellular to periplasm) (H2tex)
   H2 [extracellular space] ⇌ H2 [periplasm]
   Genes: NQ562_RS00630

35. L-histidine transport via diffusion (extracellular to periplasm) (HIStex)
   L-Histidine [extracellular space] ⇌ L-Histidine [periplasm]

36. Proton transport via diffusion (extracellular to periplasm) (Htex)
   H+ [extracellular space] ⇌ H+ [periplasm]
   Genes: NQ562_RS00630

37. Hexanoate transport via diffusion (extracellular to periplasm) (HXAtex)
   Hexanoate (n-C6:0) [extracellular space] ⇌ Hexanoate (n-C6:0) [periplasm]

38. Hypoxanthine transport via diffusion (extracellular to periplasm) (HYXNtex)
   Hypoxanthine [extracellular space] ⇌ Hypoxanthine [periplasm]
   Genes: NQ562_RS00630

39. L-idonate transport via diffusion (extracellular to periplasm) (IDONtex)
   L-Idonate [extracellular space] ⇌ L-Idonate [periplasm]

40. L-isoleucine transport via diffusion (extracellular to periplasm) (ILEtex)
   L-Isoleucine [extracellular space] ⇌ L-Isoleucine [periplasm]
   Genes: NQ562_RS00630

41. Potassium transport via diffusion (extracellular to periplasm) (Ktex)
   Potassium [extracellular space] ⇌ Potassium [periplasm]
   Genes: NQ562_RS00630

42. L-leucine transport via diffusion (extracellular to periplasm) (LEUtex)
   L-Leucine [extracellular space] ⇌ L-Leucine [periplasm]
   Genes: NQ562_RS00630

43. L-lysine transport via diffusion (extracellular to periplasm) (LYStex)
   L-Lysine [extracellular space] ⇌ L-Lysine [periplasm]
   Genes: NQ562_RS00630

44. D-Malate transport via diffusion (extracellular to periplasm) (MALDtex)
   D-Malate [extracellular space] ⇌ D-Malate [periplasm]

45. Methanol transport via diffusion (extracellular to periplasm) (MEOHtex)
   Methanol [extracellular space] ⇌ Methanol [periplasm]
   Genes: NQ562_RS00630

46. Magnesium (Mg+2) transport via diffusion (extracellular to periplasm) (MG2tex)
   Magnesium [extracellular space] ⇌ Magnesium [periplasm]
   Genes: NQ562_RS00630

47. Manganese (Mn+2) transport via diffusion (extracellular to periplasm) (MNtex)
   Mn2+ [extracellular space] ⇌ Mn2+ [periplasm]
   Genes: NQ562_RS00630

48. Sodium transport via diffusion (extracellular to periplasm) (NAtex)
   Sodium [extracellular space] ⇌ Sodium [periplasm]
   Genes: NQ562_RS00630

49. Ammonia transport via diffusion (extracellular to periplasm) (NH4tex)
   Ammonium [extracellular space] ⇌ Ammonium [periplasm]
   Genes: NQ562_RS00630 (can also be spontaneous)

50. Nickel transport via diffusion (extracellular to periplasm) (NI2tex)
   Nickel [extracellular space] ⇌ Nickel [periplasm]
   Genes: NQ562_RS00630

51. NMN transport via diffusion (extracellular to periplasm) (NMNtex)
   NMN [extracellular space] ⇌ NMN [periplasm]

52. Nitrite transport via diffusion (extracellular to periplasm) (NO2tex)
   Nitrite [extracellular space] ⇌ Nitrite [periplasm]
   Genes: NQ562_RS00630

53. Nitrate transport via diffusion (extracellular to periplasm) (NO3tex)
   Nitrate [extracellular space] ⇌ Nitrate [periplasm]
   Genes: NQ562_RS00630

54. Phosphate transport via diffusion (extracellular to periplasm) (PItex)
   Phosphate [extracellular space] ⇌ Phosphate [periplasm]
   Genes: NQ562_RS00630

55. Propionate transport via diffusion (PPAtex)
   Propionate (n-C3:0) [extracellular space] ⇌ Propionate (n-C3:0) [periplasm]
   Genes: NQ562_RS00630

56. L-proline transport via diffusion (extracellular to periplasm) (PROtex)
   L-Proline [extracellular space] ⇌ L-Proline [periplasm]

57. Pyruvate transport via diffusion (extracellular to periplasm) (PYRtex)
   Pyruvate [extracellular space] ⇌ Pyruvate [periplasm]
   Genes: NQ562_RS00630

58. L-serine transport via diffusion (extracellular to periplasm) (SERtex)
   L-Serine [extracellular space] ⇌ L-Serine [periplasm]

59. Sulfate transport via diffusion (extracellular to periplasm) (SO4tex)
   Sulfate [extracellular space] ⇌ Sulfate [periplasm]
   Genes: NQ562_RS00630

60. Succinate transport via diffusion (extracellular to periplasm) (SUCCtex)
   Succinate [extracellular space] ⇌ Succinate [periplasm]

61. D-tartrate transport via diffusion (extracellular to periplasm) (TARTRDtex)
   D-tartrate [extracellular space] ⇌ D-tartrate [periplasm]

62. L-threonine transport via diffusion (extracellular to periplasm) (THRtex)
   L-Threonine [extracellular space] ⇌ L-Threonine [periplasm]

63. Uracil transport via diffusion (extracellular to periplasm) (URAtex)
   Uracil [extracellular space] ⇌ Uracil [periplasm]

64. L-valine transport via diffusion (extracellular to periplasm) (VALtex)
   L-Valine [extracellular space] ⇌ L-Valine [periplasm]
   Genes: NQ562_RS00630

65. Zinc (Zn+2) transport via diffusion (extracellular to periplasm) (Zn2tex)
   Zinc [extracellular space] ⇌ Zinc [periplasm]
   Genes: NQ562_RS00630